Draft network merged draft: Reactions with no subsystem (part 2 of 2)
Organism: Ralstonia pseudosolanacearum GMI1000
413 reactions.

reaction | equation | compartment | EC | gene rule | PMID
IR09692 | C9440 + H+ + NADH -> Cis-dodec-5-enoyl-[acyl-carrier protein] (n-C12:1) + NAD+ | cytosol | - | - | -
CMBLD1 | H2O + dchrocmo -> H+ + dchrooe | cytosol | - | - | -
CMBLD2 | tcmbo + H2O -> H+ + 2mac | cytosol | - | - | -
CMBLD6 | 4fmuclac + H2O -> 2 H+ + hf + 2mac | cytosol | - | - | -
CMBLD5 | protmn + H2O -> H+ + cacac | cytosol | - | - | -
CMBLD4 | c4cmbo + H2O -> H+ + 2mac | cytosol | - | - | -
IR10061 | Ubiquinone-8 + NADPH -> NADP+ + C9540 | cytosol | - | - | -
CMBLD3 | c2ch4cmo + H2O -> H+ + 2chmac | cytosol | - | - | -
CMBLD7 | 5fmuclac + H2O -> 2 H+ + hf + 2mac | cytosol | - | - | -
ACTF4 | CoA + opimcoa -> Acetyl-CoA + Glutaryl-CoA mitochondria | cytosol | - | - | -
ACTF5 | 3h5ohcoa + CoA -> Acetyl-CoA + (S)-3-Hydroxybutanoyl-CoA | cytosol | - | - | -
3HBCDH | NADP+ + (S)-3-Hydroxybutanoyl-CoA -> H+ + Acetoacetyl-CoA + NADPH | cytosol | - | - | -
AACOAR | NADP+ + r3hbcoa <-> H+ + Acetoacetyl-CoA + NADPH | cytosol | - | - | -
CHOLD2_2 | FAD + Betaine aldehyde + H2O -> FADH2 + Glycine betaine | cytosol | - | - | -
GLTN2 | g15l + H2O -> H+ + D-Gluconate | cytosol | - | - | -
IR00966 | FAD + D-Gluconate -> 2-Dehydro-D-gluconate + FADH2 | cytosol | - | - | -
GLTN3 | 6hnld + H2O -> H+ + hhxa | cytosol | - | - | -
IR02695 | NADP+ + hhxa -> H+ + NADPH + adipsem | cytosol | - | - | -
GSDH | NADP+ + D-Sorbitol 6-phosphate <-> H+ + sb1p + NADPH | cytosol | - | - | -
CYSS2 | O-Acetyl-L-serine + Thiosulfate -> S-Sulfo-L-cysteine + Acetate | cytosol | - | - | -
ESTLP | 4sullac + H2O -> H+ + Sulfite + 2mac | cytosol | - | - | -
2H3CBZP | 2h3cbzpyr + H2O -> fsalac + Pyruvate | cytosol | - | - | -
IR01689 | NAD+ + C3488 + H2O -> C0588 + H+ + NADH | cytosol | - | - | -
HTHRPD | O-Phospho-4-hydroxy-L-threonine + NAD+ -> H+ + NADH + ao4pob | cytosol | - | - | -
TDECOAI | Tetradecenoyl-CoA (n-C14:1CoA) -> Trans-Tetradec-2-enoyl-CoA | cytosol | - | - | -
FACOAL170_anteiso_ | ATP C10H12N5O13P3 + Fatty acid (Anteiso-C17:0) + CoA <-> AMP C10H12N5O7P + Diphosphate + Anteiso C170 CoA C38H64N7O17P3S1 | cytosol | - | - | -
ADIPL | ATP C10H12N5O13P3 + adip + CoA -> AMP C10H12N5O7P + H+ + Diphosphate + adipcoa | cytosol | - | - | -
ACOADG | H+ + FAD + adipcoa -> carpcoa + FADH2 | cytosol | - | - | -
ENCOAH6 | carpcoa + H2O -> (3S)-3-Hydroxyadipyl-CoA | cytosol | - | - | -
HACOAD4 | NAD+ + (3S)-3-Hydroxyadipyl-CoA -> H+ + NADH + 3-Oxoadipyl-CoA | cytosol | - | - | -
RR03664 | D-glucurono-6,3-lactone + H2O <-> H+ + D-Glucuronate | cytosol | - | - | -
CBIAT2 | ATP C10H12N5O13P3 + Cob(I)yrinate a,c diamide -> acda + Inorganic triphosphate | cytosol | - | - | -
ADNCOS | 4 ATP C10H12N5O13P3 + acda + 4 L-Glutamine + 4 H2O -> 4 ADP C10H12N5O10P2 + acha + 3 H+ + 4 Phosphate + 4 L-Glutamate | cytosol | - | - | -
COBBP1 | ATP C10H12N5O13P3 + acha + 1-Aminopropan-2-ol -> ADP C10H12N5O10P2 + 2 H+ + Phosphate + Adenosyl cobinamide | cytosol | - | - | -
COBBP2 | ATP C10H12N5O13P3 + acha + D-1-Aminopropan-2-ol O-phosphate -> ADP C10H12N5O10P2 + 2 H+ + Adenosyl cobinamide phosphate + Phosphate | cytosol | - | - | -
ACMANAPP | Phosphate + N-Acetyl-D-mannosamine <-> N-Acetyl-D-mannosamine 6-phosphate + H2O | cytosol | - | - | -
ACDH3 | 2o3e + H2O -> 4h2ohep | cytosol | - | - | -
DHHED1 | 4h2ohep -> Pyruvate + Succinic semialdehyde | cytosol | - | - | -
ACDH5 | 6hcecoa + H2O -> 26dhccoa | cytosol | - | - | -
ACDH6 | 6checoa + H2O -> hpimcoa | cytosol | - | - | -
ACDH7 | 4c2hmucsah + H2O -> 4c4h2oadip | cytosol | - | - | -
ACDH8 | 4c2o4pent + H2O -> ppyr | cytosol | - | - | -
CATL | 2 O2 + 2 3 Hydroxyanthranilate C7H7NO3 -> 2 Hydrogen peroxide + Cinnavalinante + Hydrogen | cytosol | - | - | -
ACDH2 | 2hhpdd + H2O -> 4h2ohep | cytosol | - | - | -
IR01357 | ATP C10H12N5O13P3 + Shikimate -> skm3p + ADP C10H12N5O10P2 + H+ | cytosol | - | - | -
RR04183 | NAD+ + 3-Hydroxy-2-methylpropanoate <-> H+ + NADH + (S)-Methylmalonate semialdehyde | cytosol | - | - | -
IR00589 | NAD+ + CoA + (S)-Methylmalonate semialdehyde -> CO2 + H+ + NADH + Propanoyl-CoA | cytosol | - | - | -
FACOAL170_ISO_ | ATP C10H12N5O13P3 + CoA + Fatty acid (Iso-C17:0) <-> AMP C10H12N5O7P + Diphosphate + Iso C170 CoA C38H64N7O17P3S1 | cytosol | - | - | -
ALHD14 | c3chroald + H2O -> H+ + c3chroc + Hydrogen | cytosol | - | - | -
ALHD15 | NAD+ + clald + H2O -> C4029 + 2 H+ + NADH | cytosol | - | - | -
HACDHG | C4029 + H2O -> H+ + hcl + Glycolate C2H3O3 | cytosol | - | - | -
ALHD16 | NAD+ + C3488 + H2O -> C0588 + 2 H+ + NADH | cytosol | - | - | -
ACLDc | H+ + alac_S -> CO2 + actn_R | cytosol | - | - | -
METTRSS | ATP C10H12N5O13P3 + TRNA(Met) + Selenomethionine -> selmtrna + AMP C10H12N5O7P + Diphosphate | cytosol | - | - | -
ACLDn | hmnapth + NAD+ -> H+ + NADH + napthah | cytosol | - | - | -
CARHM2 | 4-Carboxy-2-hydroxyhexa-2,4-dienedioate <-> 4obtc | cytosol | - | - | -
IR02603 | H+ + O2 + NADPH + 2hpmhobq -> NADP+ + H2O + 2hp6mobq_me | cytosol | - | - | -
PROTCC2 | gallate + O2 -> H+ + 2py46dc + H2O | cytosol | - | - | -
P5CD1p | NADP+ + 1-Pyrroline-5-carboxylate + 2 H2O -> H+ + NADPH + L-Glutamate | cytosol | - | - | -
IR02606 | H+ + O2 + NADPH + 2-Octaprenyl-6-methoxyphenol -> NADP+ + 2-Octaprenyl-6-methoxy-1,4-benzoquinone + H2O | cytosol | - | - | -
RR02006 | H+ + 2c25dho <-> CO2 + 2odhf5a | cytosol | - | - | -
4CBMCLC | H+ + 4-Carboxymuconolactone <-> CO2 + 2odhf5a | cytosol | - | - | -
RR01726 | 2odhf5a + H2O <-> 3-Oxoadipate + H+ | cytosol | - | - | -
ALHD4 | NAD+ + Butanal C4H8O + H2O -> 1boh + 2 H+ + NADH | cytosol | - | - | -
ALHD5 | NAD+ + butyal + H2O -> 2 H+ + NADH + buty | cytosol | - | - | -
GTPDPDPr | Guanosine 3'-diphosphate 5'-triphosphate + H2O <-> H+ + Phosphate + Guanosine 3',5'-bis(diphosphate) | cytosol | - | - | -
PROTCDp | 2 H+ + 3,4-Dihydroxybenzoate + O2 + NADPH -> CO2 + NADP+ + thbn + H2O | cytosol | - | - | -
DHLLM3 | S-(2-Methylbutanoyl)-dihydrolipoamide + CoA -> 2-Methylbutanoyl-CoA + Dihydrolipoamide C8H17NOS2 | cytosol | - | - | -
ACOADH5 | H+ + FAD + 2-Methylbutanoyl-CoA <-> FADH2 + Trans-2-Methylbut-2-enoyl-CoA | cytosol | - | - | -
BTCOAD2 | O2 + 2 2-Methylbutanoyl-CoA -> 2 H2O + 2 Trans-2-Methylbut-2-enoyl-CoA | cytosol | - | - | -
DHLLM2 | S-(2-Methylpropanoyl)-dihydrolipoamide + CoA -> Isobutyryl-CoA + Dihydrolipoamide C8H17NOS2 | cytosol | - | - | -
ACOADH4 | H+ + FAD + Isobutyryl-CoA <-> FADH2 + 2-Methylprop-2-enoyl-CoA | cytosol | - | - | -
IR01534 | FAD + Isobutyryl-CoA -> FADH2 + 2-Methylprop-2-enoyl-CoA | cytosol | - | - | -
DHLLM1 | CoA + S-(3-Methylbutanoyl)-dihydrolipoamide -> 3mbcoa + Dihydrolipoamide C8H17NOS2 | cytosol | - | - | -
IR02277 | FAD + 3mbcoa -> FADH2 + 3-Methylbut-2-enoyl-CoA | cytosol | - | - | -
RR02299 | 3-Hydroxyisovaleryl-CoA <-> 3-Methylbut-2-enoyl-CoA + H2O | cytosol | - | - | -
ACOADH3 | H+ + FAD + 3mbcoa <-> 3mccoa + FADH2 | cytosol | - | - | -
ENCOAH3 | 3mccoa + H2O <-> 3-Hydroxyisovaleryl-CoA | cytosol | - | - | -
Glutaredoxin reductase | 2 Reduced glutathione + Glutaredoxin (oxidized) -> Glutaredoxin (reduced) + Oxidized glutathione | cytosol | 1.8.4.2 | - | -
RR09929 | Glutaredoxin (reduced) + Arsenate <-> C9562 + Arsenite | cytosol | - | - | -
CYNTL | H+ + Bicarbonate + Cyanate -> CO2 + cabm | cytosol | - | - | -
4OXCTT | 2-Hydroxymuconate -> zoe | cytosol | - | - | -
FACOAL150_anteiso_ | ATP C10H12N5O13P3 + Fatty acid (Anteiso-C15:0) + CoA <-> AMP C10H12N5O7P + Anteiso C150 CoA C36H60N7O17P3S1 + Diphosphate | cytosol | - | - | -
LCAD | NAD+ + H2O + L-Lactaldehyde <-> 2 H+ + NADH + L-Lactate | cytosol | - | - | -
IR09964 | H+ + 3-Oxodecanoyl-[acyl-carrier protein] + Anthranilate -> CO2 + H2O + C9516 + ACP | cytosol | - | - | -
IR09979 | Butyryl-ACP (n-C4:0ACP) + S-Adenosyl-L-methionine -> butlhslac + H+ + 5-Methylthioadenosine + ACP | cytosol | - | - | -
IR09924 | butlhslac + H2O -> H+ + Butyrate (n-C4:0) + C9482 | cytosol | - | - | -
2H4HMBZP | 2h4hmbnpyr + H2O -> 4hmscald + Pyruvate | cytosol | - | - | -
ASPCTr | Carbamoyl phosphate + L-Aspartate <-> N-Carbamoyl-L-aspartate + H+ + Phosphate | cytosol | - | - | -
SALCH1 | 2 H+ + NADH + O2 + hnaptho -> CO2 + NAD+ + napth12d + H2O | cytosol | - | - | -
SALCH5 | 2 H+ + NADH + 4hmsalc + O2 -> CO2 + NAD+ + H2O + 4hmcatech | cytosol | - | - | -
SALCH4 | msalc4 + 2 H+ + NADH + O2 -> CO2 + 4-Methylcatechol + NAD+ + H2O | cytosol | - | - | -
SALCH3 | Methyl salicylate + 2 H+ + NADH + O2 -> CO2 + NAD+ + dhtolen + H2O | cytosol | - | - | -
SALCH2 | 2 H+ + NADH + Salicylate + O2 -> CO2 + Catechol + NAD+ + H2O | cytosol | - | - | -
IR01097 | NADP+ + 4-Aminobutanal + H2O -> 2 H+ + 4-Aminobutanoate + NADPH | cytosol | - | - | -
BPHEDO1 | bp23d + O2 -> H+ + hophd | cytosol | - | - | -
BPHEDO2 | dhchph + O2 -> H+ + hochphhd | cytosol | - | - | -
IR09942 | H+ + cvcp -> CO2 + hhppyr | cytosol | - | - | -
HYDRTS | nap2msuccoa + H2O -> naphmsuccoa | cytosol | - | - | -
LCTAD1 | NAD+ + H2O + L-Lactaldehyde -> 2 H+ + NADH + D-Lactate | cytosol | - | - | -
PNTOK2 | ATP C10H12N5O13P3 + N-Pantothenoylcysteine -> N-((R)-4-Phosphopantothenoyl)-L-cysteine + ADP C10H12N5O10P2 + H+ | cytosol | - | - | -
PNTOK3 | ATP C10H12N5O13P3 + Pantetheine -> ADP C10H12N5O10P2 + Pantetheine 4'-phosphate + H+ | cytosol | - | - | -
IR03182 | O-Phospho-4-hydroxy-L-threonine + NAD+ + H+ -> CO2 + 3a2opp + NADH | cytosol | - | - | -
IR03556 | 2 NAD+ + UDP-N-acetyl-D-glucosamine + H2O -> 2 H+ + 2 NADH + udpacadglc | cytosol | - | - | -
CCPPMD | H+ + cyromz + H2O -> ccpam + Ammonium | cytosol | - | - | -
CCPPAMD | H+ + ccpam + H2O -> Ammonium + ccpamd | cytosol | - | - | -
CCPAMAH | H+ + ccpamd + H2O -> ccppam + cyanr | cytosol | - | - | -
DsbC:glutathione thiotransferase | 2 Reduced glutathione + Protein disulfide isomerase II (oxidized) -> Protein disulfide isomerase II (reduced) + Oxidized glutathione | periplasm | - | - | -
IR03576 | Reduced glutathione + H2O -> Cys Gly C5H10N2O3S + L-Glutamate | cytosol | - | - | -
4NPHP1 | ntphp + H2O -> 4-Nitrophenol + Phosphate | cytosol | - | - | -
PROD4 | NAD+ + L erythro 4 Hydroxyglutamate C5H8NO5 <-> NADH + L 4 Hydroxyglutamate semialdehyde C5H9NO4 + H2O | cytosol | - | - | -
ALLPH | 3 H+ + u1car + H2O -> 2 CO2 + 2 Ammonium | cytosol | - | - | -
UBQBM | O2 + NADPH + 2hpmhobq -> NADP+ + 2hp6mobq_me + H2O | cytosol | - | - | -
SERDHT2 | L-Serine -> 2aa + H2O | cytosol | - | - | -
RR01070 | NADP+ + Isocitrate + 2 H+ <-> NADPH + osucc | cytosol | - | - | -
TYRTM | Prephenate + L-Aspartate -> Oxaloacetate + ag | cytosol | - | - | -
DBTSr | CO2 + ATP C10H12N5O13P3 + 7,8-Diaminononanoate <-> ADP C10H12N5O10P2 + 3 H+ + Phosphate + Dethiobiotin | cytosol | - | - | -
IR04285 | H+ + L-Glutamyl-tRNA(Glu) + NADPH -> NADP+ + TRNA (Glu) + S5aop | cytosol | - | - | -
IR05641 | S5aop -> 5-Amino-4-oxopentanoate | cytosol | - | - | -
IR04287 | Uroporphyrinogen III + 2 S-Adenosyl-L-methionine -> 2 S-Adenosyl-L-homocysteine + H+ + Sirohydrochlorin | cytosol | - | - | -
SRHCC | Co2+ + Sirohydrochlorin -> 2 H+ + Cobalt-precorrin-2 | cytosol | - | - | -
IR04283 | NAD+ + Sirohydrochlorin -> H+ + NADH + sclr | cytosol | - | - | -
IR06019 | Fe2+ + sclr -> 3 H+ + Siroheme C42H36FeN4O16 | cytosol | - | - | -
IR05334 | H+ + Prephenate + L-Aspartate -> arog + Oxaloacetate | cytosol | - | - | -
IR00394 | arog -> CO2 + L-Phenylalanine + H2O | cytosol | - | - | -
LAAO5 | O2 + L-Phenylalanine + H2O -> Hydrogen peroxide + Ammonium + Phenylpyruvate | cytosol | - | - | -
12DHFD | 12dhflu + O2 -> H+ + hodhiyb2e | cytosol | - | - | -
RR09900 | H+ + NADH + O2 + 4-Hydroxyphenylacetate <-> NAD+ + 3-4-Dihydroxyphenylacetate + H2O | cytosol | - | - | -
ADNCYC1 | GTP C10H12N5O14P3 -> H+ + Diphosphate + cgmp | cytosol | - | - | -
Superoxide dismutase | 2 Superoxide anion + 2 H+ -> Hydrogen peroxide + O2 | periplasm | 1.15.1.1 | - | -
ADPRT4 | AMP C10H12N5O7P + H+ + Diphosphate <-> 5-Phospho-alpha-D-ribose 1-diphosphate + Adenine | cytosol | - | - | -
APPS3 | bzop + H2O -> H+ + Benzoate + Phosphate | cytosol | - | - | -
DMUQMT | 2-Octaprenyl-3-methyl-5-hydroxy-6-methoxy-1,4-benzoquinol + S-Adenosyl-L-methionine -> Ubiquinone + S-Adenosyl-L-homocysteine | cytosol | - | - | -
Phosphonate hydrogenase (periplasm) | Phosphonate + H2O -> Hydrogen + Phosphate | periplasm | - | - | -
IR02745 | NAD+ + clald + H2O -> C4029 + H+ + NADH | cytosol | - | - | -
IR08488 | H+ + gdp4d6dm + NADPH -> NADP+ + gdp6dm | cytosol | - | - | -
OAHSL1 | O Acetyl L homoserine C6H11NO4 + Thiosulfate + Reduced thioredoxin -> Oxidized thioredoxin + H+ + Sulfite + L-Homocysteine + Acetate | cytosol | - | - | -
ALPNIT | aconit + 2 H2O -> propen + Ammonium | cytosol | - | - | -
THIOLS | napomsuccoa + CoA -> 2naptcoa + Succinyl-CoA | cytosol | - | - | -
2H3MBZP | 2h3mbzpyr + H2O -> msalcah + Pyruvate | cytosol | - | - | -
MLTGCT | Trehalose <-> Maltose C12H22O11 | extracellular space | - | - | -
TMPKr | ATP C10H12N5O13P3 + Thiamin monophosphate <-> Thiamine diphosphate + ADP C10H12N5O10P2 | cytosol | - | - | -
ALCDt | t3chp -> 3chroald + Hydrogen | cytosol | - | - | -
ALHD13 | 3chroald + H2O -> H+ + t3chc + Hydrogen | cytosol | - | - | -
ODECOAI | Octadecenoyl-CoA (n-C18:1CoA) -> Trans-Octadec-2-enoyl-CoA | cytosol | - | - | -
GLCRD2 | D-Glucarate <-> d3dg + H2O | cytosol | - | - | -
FACOAL161_ISO_ | ATP C10H12N5O13P3 + CoA + Fatty acid (Iso-C16:1) <-> Iso C161 CoA C37H60N7O17P3S1 + AMP C10H12N5O7P + Diphosphate | cytosol | - | - | -
2AMBZC | ATP C10H12N5O13P3 + Anthranilate + CoA -> H+ + anthcoa + AMP C10H12N5O7P + Diphosphate | cytosol | - | - | -
ANTHMN1 | anthcoa + 2 H+ + 2 NADH + O2 -> 2amoeccoa + 2 NAD+ + H2O | cytosol | - | - | -
ANTHMN2 | anthcoa + 2 H+ + O2 + 2 NADPH -> 2 NADP+ + 2amoeccoa + H2O | cytosol | - | - | -
BPDDO | O2 + chcatol -> H+ + chhmsald | cytosol | - | - | -
4HBZCT | 4 hydroxybenoyl CoA C28H36N7O18P3S + H2O -> 4-Hydroxybenzoate + H+ + CoA | cytosol | - | - | -
SUCCS | ATP C10H12N5O13P3 + itcn + CoA <-> ADP C10H12N5O10P2 + itcncoa + Phosphate | cytosol | - | - | -
CITNCL | citnl + ATP C10H12N5O13P3 + CoA -> citnlcoa + H+ + AMP C10H12N5O7P + Diphosphate | cytosol | - | - | -
ENCOAH7 | 2e5mhdcoa + H2O -> 3h5m4ecoa | cytosol | - | - | -
HACOAD5 | NAD+ + 3h5m4ecoa -> H+ + 5m3o4hcoa + NADH | cytosol | - | - | -
ACCOAA3 | 5m3o4hcoa + CoA -> 3mccoa + Acetyl-CoA | cytosol | - | - | -
FTOLAM | cchfor + H2O -> cchlam + Formate | cytosol | - | - | -
FDHr | NAD+ + Formate <-> CO2 + NADH | cytosol | - | - | -
IR03486 | DTDPglucose -> 46d4odTDPGlc + H2O | cytosol | - | - | -
ADCMS | L-Glutamine + Chorismate -> Isochorismate + L-Glutamate | cytosol | - | - | -
ABZS | Isochorismate -> H+ + 4-Aminobenzoate + Pyruvate | cytosol | - | - | -
LAAO4 | O2 + L-Tyrosine + H2O -> Hydrogen peroxide + Ammonium + 3-(4-Hydroxyphenyl)pyruvate | cytosol | - | - | -
LAAO3 | L-Isoleucine + O2 + H2O <-> Hydrogen peroxide + Ammonium + (S)-3-Methyl-2-oxopentanoate | cytosol | - | - | -
BZALDD4 | NADP+ + H2O + 3-Methylbenzaldehyde -> 2 H+ + NADPH + mtolat | cytosol | - | - | -
BZALDD5 | NADP+ + ptolald + H2O -> 2 H+ + M-toluate + NADPH | cytosol | - | - | -
BZALDD2 | NAD+ + 3hbzald + H2O -> 2 H+ + 3hbenzot + NADH | cytosol | - | - | -
BZALDD3 | NADP+ + mbzald + H2O -> 2 H+ + NADPH + otolat | cytosol | - | - | -
UMBM1 | 2-Demethylmenaquinone 8 + S-Adenosyl-L-methionine -> S-Adenosyl-L-homocysteine + mk | cytosol | - | - | -
UMBM2 | pnpq + S-Adenosyl-L-methionine -> S-Adenosyl-L-homocysteine + phyQ | cytosol | - | - | -
AP4AHr | H2O + P1,P4-Bis(5'-adenosyl) tetraphosphate <-> 2 ADP C10H12N5O10P2 + 2 H+ | cytosol | - | - | -
IR09889 | NAD+ + C9478 + 2 H2O -> 4-Aminobutanoate + H+ + NADH | cytosol | - | - | -
FACOAL160_ISO_ | ATP C10H12N5O13P3 + Fatty acid (iso-C16:0) + CoA <-> AMP C10H12N5O7P + Diphosphate + Iso C160 CoA C37H62N7O17P3S1 | cytosol | - | - | -
IR09892 | O2 + 2 Myristoyl-ACP (n-C14:0ACP) -> 2 C9479 | cytosol | - | - | -
GTPCI__deleted_07_14_2004__02_23_00_PM_ | GTP C10H12N5O14P3 + H2O -> 2-Amino-4-hydroxy-6-(erythro-1,2,3-trihydroxypropyl)dihydropteridine triphosphate + Formate | cytosol | - | - | -
IR09895 | 3oddhslac + H2O -> C9482 + C1561 | cytosol | - | - | -
HSDyi | H+ + L-Aspartate 4-semialdehyde + NADPH -> NADP+ + L-Homoserine | cytosol | - | - | -
IR00799 | FAD + L-Malate -> Oxaloacetate + FADH2 | cytosol | - | - | -
NTPPD7 | O2 + 12anthcd -> 2 H+ + carvnapc | cytosol | - | - | -
NTPPD8 | O2 + 12anthcd -> H+ + hnapoxen | cytosol | - | - | -
NTPPD5 | H+ + NADH + O2 + styrene -> NAD+ + strcg | cytosol | - | - | -
NTPPD6 | H+ + phentrc + NADH + O2 -> NAD+ + c34dhphe | cytosol | - | - | -
NTPPD3 | dchdchche + O2 -> H+ + ohchtcht | cytosol | - | - | -
NTPPD4 | O2 + 4sulcat -> 2 H+ + 3sulmc | cytosol | - | - | -
NTPPD2 | 23doddt + O2 -> H+ + ohtchod | cytosol | - | - | -
NTPPD9 | O2 + 3h2napth -> H+ + cmcdopp | cytosol | - | - | -
AIRC2r | ATP C10H12N5O13P3 + 5-amino-1-(5-phospho-D-ribosyl)imidazole + Bicarbonate <-> ADP C10H12N5O10P2 + H+ + Phosphate + 5-phosphoribosyl-5-carboxyaminoimidazole | cytosol | - | - | -
CYSST2 | O-Acetyl-L-serine + Thiosulfate -> H+ + sslcys + Acetate | cytosol | - | - | -
PPLCc | pc_RE + H2O -> dgr_RE + Choline phosphate C5H13NO4P | cytosol | - | - | -
PPLDc | pc_RE + H2O -> pa_RE + Choline C5H14NO | cytosol | - | - | -
P5CRy | 2 H+ + 1-Pyrroline-5-carboxylate + NADPH -> NADP+ + L-Proline | cytosol | - | - | -
IR10001 | FAD + L-Proline + H2O -> FADH2 + L-Glutamate 5-semialdehyde | cytosol | - | - | -
Acyl-CoA dehydrogenase (decanoyl-CoA) | NAD+ + Decanoyl-CoA (n-C10:0CoA) <-> H+ + NADH + Trans-Dec-2-enoyl-CoA | cytosol | 1.3.99.3 | - | -
Acyl-CoA dehydrogenase (dodecanoyl-CoA) | NAD+ + Dodecanoyl-CoA (n-C12:0CoA) <-> H+ + NADH + Trans-Dodec-2-enoyl-CoA | cytosol | - | - | -
ALLTNr | Allantoin + H2O <-> H+ + Allantoate | cytosol | - | - | -
ACCOAA2 | CoA + 7m3o6ocoa -> Acetyl-CoA + 5mh4ecoa | cytosol | - | - | -
OGDH3 | NAD+ + 2 Oxoadipate C6H6O5 + CoA -> CO2 + NADH + Glutaryl-CoA mitochondria | cytosol | - | - | -
PPSERS | L-Serine + cdpadg_RE -> CMP C9H12N3O8P + ps_RE | cytosol | - | - | -
PSERD | ps_RE -> CO2 + pe_RE | cytosol | - | - | -
PPLCe | H2O + pe_RE -> dgr_RE + Ethanolamine phosphate C2H7NO4P | cytosol | - | - | -
PPLDe | H2O + pe_RE -> pa_RE + Ethanolamine | cytosol | - | - | -
IR10342 | DTDP 6 deoxy L mannose + C9581 -> H+ + DTDP C10H13N2O11P2 + C9583 | cytosol | - | - | -
TOCHECK | nacyllaminoacid + H2O -> carboxylate + laminoacid | cytosol | - | - | -
IR10331 | H+ + 3-Oxodecanoyl-[acyl-carrier protein] + NADPH -> NADP+ + (R)-3-Hydroxydecanoyl-[acyl-carrier protein] | cytosol | - | - | -
IR09656 | UDP-N-acetyl-D-glucosamine + (R)-3-Hydroxydecanoyl-[acyl-carrier protein] -> ACP + u3hdaga | cytosol | - | - | -
IR09619 | H2O + u3hdaga -> H+ + u3hdga + Acetate | cytosol | - | - | -
IR09654 | (R)-3-Hydroxydodecanoyl-[acyl-carrier protein] + u3hdga -> udpnddhdga + ACP | cytosol | - | - | -
IR09646 | C9416 + udpnddhdga -> H+ + UDP C9H11N2O12P2 + C9415 | cytosol | - | - | -
IR09661 | ATP C10H12N5O13P3 + C9415 -> ADP C10H12N5O10P2 + H+ + C9404 | cytosol | - | - | -
IR10309 | C9404 + 2 Dodecanoyl-ACP (n-C12:0ACP) -> C9408 + 2 ACP | cytosol | - | - | -
IR09640 | udpnddhdga + H2O -> 2 H+ + C9416 + UMP C9H11N2O9P | cytosol | - | - | -
GTHHR | Reduced glutathione + H2O -> Cys Gly C5H10N2O3S + L-Glutamate | cytosol | - | - | -
IR00019 | Cellobiose + H2O -> 2 b_glc_D | cytosol | - | - | -
IR00013 | Hydrogen peroxide + 2 H+ + 2 Ferrocytochrome c C42H53FeN8O6S2 -> 2 Ferricytochrome c C42H52FeN8O6S2 + 2 H2O | cytosol | - | - | -
IR00015 | Chitobiose C16H28N2O11 + H2O -> 2 N-Acetyl-D-glucosamine | cytosol | - | - | -
IR09380 | 2 5-amino-1-(5-phospho-D-ribosyl)imidazole + 2 H2O -> 2 Glycolaldehyde + 2 Phosphate + O2 + 2 4-Amino-5-hydroxymethyl-2-methylpyrimidine | cytosol | - | - | -
IR10021 | Coproporphyrinogen III + 2 NADPH + 2 C9563 + 2 S-Adenosyl-L-methionine -> 2 NADP+ + 2 CO2 + Protoporphyrinogen IX + 2 H+ + 2 L-Methionine + 2 5'-Deoxyadenosine + 2 C9564 | cytosol | - | - | -
RR09957 | NADP+ + H+ + C9564 <-> NADPH + C9563 | cytosol | - | - | -